One subsystem of SRR9275246.asm1 (Gibbons-Lab/2021_microbiome_course_data), a genome-scale metabolic model of an organism or community that the file does not name: 6 reactions and 4 genes.
The model file names no subsystems; reactions are grouped by the subsystem or pathway that their identifiers have in BiGG, VMH, KEGG or MetaCyc, so a group may be only a fragment of its pathway.

- CTP + H2O + H+ → Ammonium + UTP in the cytosol. DCTP deaminase (EC 3.5.4.13), encoded by k141_27_5.
- Reduced FMN + UTP → DUTP + FMN C17H19N4O9P + H2O in the cytosol. RNTR4_2, encoded by k141_30_71.
- 5,6-dihydrouracil + H2O → N-Carbamoyl-beta-alanine + H+ in the cytosol. Dihydropyrimidinase (EC 3.5.2.2), no gene assigned.
- N-Carbamoyl-beta-alanine + H2O + 2 H+ → Beta-Alanine + CO2 + Ammonium in the cytosol. Beta-ureidopropionase (EC 3.5.1.6), encoded by k141_11_40.
- H+ + IDP + Phosphoenolpyruvate → ITP + Pyruvate in the cytosol. Pyruvate kinase(5) (EC 2.7.1.40), encoded by k141_30_360.
- CTP + Reduced FMN → DCTP + FMN C17H19N4O9P + H2O in the cytosol. RNTR3_2, encoded by k141_30_71.

Subsystem: Pyrimidine metabolism